# Bacterial chemotaxis - Methylobacterium sp. NI91
KEGG pathway meni02030
Organism: Methylobacterium sp. NI91 (Prokaryotes > Bacteria > Alphaproteobacteria > Methylobacterium)
Projected from a reference pathway through KEGG orthologs, so not all of it need apply to this organism.
Class: Cellular Processes > Cell motility

Chemotaxis is the process by which cells sense chemical gradients in their environment and then move towards more favorable conditions. In chemotaxis, events at the receptors control autophosphorylation of the CheA histidine kinase, and the phosphohistidine is the substrate for the response regulator CheY, which catalyzes the transfer of the phosphoryl group to a conserved aspartate. The resulting CheY-P can interact with the switch mechanism in the motor. This interaction causes a change in behavior, such as in direction or speed of rotation of flagella.

Interactions and regulation (reference wiring, genes placed by orthology)
* Key: -> activation, -| inhibition, => induced expression, =| repressed expression, --- binding, -+- dissociation, ..> indirect effect, -/- lost interaction, ... state change.
* GU700_07965 [cheA]/GU700_12955 [cheA] -> GU700_02100 [cheY] group (GU700_02100 [cheY], GU700_04055 [cheY], GU700_07955 [cheY], GU700_13595 [cheY]); cheB group (cheB, GU700_06010 [cheB], GU700_06015 [cheBR], GU700_16870 [cheBR]) (phosphorylation)
* cheB group -> GU700_00680 [mcp] group (GU700_00680 [mcp], GU700_03185 [mcp], GU700_03405 [mcp], GU700_04135 [mcp], GU700_05355 [mcp], GU700_06580 [mcp], GU700_09340 [mcp], GU700_10335 [mcp], GU700_10825 [mcp], GU700_13005 [mcp], GU700_14495 [mcp], GU700_16445 [mcp], GU700_16985 [mcp], GU700_16995 [mcp], GU700_19200 [mcp], GU700_20065 [mcp], GU700_20860 [mcp], GU700_22570 [mcp], GU700_22770 [mcp], GU700_23535 [mcp], GU700_23805 [mcp], GU700_24785 [mcp]) (demethylation, inhibition)
* GU700_00680 [mcp] group -> the complex of GU700_07960 [cheW]/GU700_12935 [cheW]/GU700_12945 [cheW] + GU700_07965 [cheA]/GU700_12955 [cheA]
* GU700_02100 [cheY] group ..> the complex of fliN + fliM/GU700_02735 [fliM] + fliG
* the complex of fliN + fliM/GU700_02735 [fliM] + fliG ..> the complex of motA/GU700_24230 [motA] + GU700_02680 [motB]/GU700_24235 [motB]
* GU700_07945 [cheR] group (GU700_07945 [cheR], GU700_12940 [cheR], GU700_06015 [cheBR], GU700_16870 [cheBR]) -> GU700_00680 [mcp] group (methylation, inhibition)
* GU700_02095 [cheZ]/GU700_13175 [cheZ] -| GU700_02100 [cheY] group (dephosphorylation)
* fliN -| GU700_02100 [cheY] group (dephosphorylation)
* Dipeptide -> GU700_09430 [dppA]

Genes
* GU700_00680: HAMP domain-containing protein [K03406]
* GU700_03185: PAS domain-containing protein [K03406]
* GU700_03405: HAMP domain-containing protein [K03406]
* GU700_04135: HAMP domain-containing protein [K03406]
* GU700_05355: HAMP domain-containing protein [K03406]
* GU700_06580: HAMP domain-containing protein [K03406]
* GU700_09340: HAMP domain-containing protein [K03406]
* GU700_10335: methyl-accepting chemotaxis protein [K03406]
* GU700_10825: PAS domain-containing protein [K03406]
* GU700_13005: HAMP domain-containing protein [K03406]
* GU700_14495: HAMP domain-containing protein [K03406]
* GU700_16445: HAMP domain-containing protein [K03406]
* GU700_16985: PAS domain S-box protein [K03406]
* GU700_16995: HAMP domain-containing protein [K03406]
* GU700_19200: HAMP domain-containing protein [K03406]
* GU700_20065: HAMP domain-containing protein [K03406]
* GU700_20860: HAMP domain-containing protein [K03406]
* GU700_22570: PAS domain S-box protein [K03406]
* GU700_22770: HAMP domain-containing protein [K03406]
* GU700_23535: HAMP domain-containing protein [K03406]
* GU700_23805: HAMP domain-containing protein [K03406]
* GU700_24785: HAMP domain-containing protein [K03406]
* GU700_09430: ABC transporter substrate-binding protein [K12368]
* GU700_07965: response regulator [K03407; EC 2.7.13.3]
* GU700_12955: response regulator [K03407; EC 2.7.13.3]
* GU700_07960: chemotaxis protein CheW [K03408]
* GU700_12935: chemotaxis protein CheW [K03408]
* GU700_12945: chemotaxis protein CheW [K03408]
* GU700_02100: response regulator [K03413]
* GU700_04055: response regulator [K03413]
* GU700_07955: response regulator [K03413]
* GU700_13595: response regulator [K03413]
* GU700_02095: chemotaxis protein [K03414]
* GU700_13175: chemotaxis protein [K03414]
* GU700_06010: chemotaxis protein CheB [K03412; EC 3.1.1.61, 3.5.1.44]
* cheB (GU700_07950): (GenBank) chemotaxis-specific protein-glutamate methyltransferase CheB [K03412; EC 3.1.1.61, 3.5.1.44]
* cheB (GU700_12960): (GenBank) chemotaxis-specific protein-glutamate methyltransferase CheB [K03412; EC 3.1.1.61, 3.5.1.44]
* GU700_06015: PAS domain S-box protein [K13924; EC 2.1.1.80, 3.1.1.61]
* GU700_16870: PAS domain-containing protein [K13924; EC 2.1.1.80, 3.1.1.61]
* GU700_07945: methyltransferase [K00575; EC 2.1.1.80]
* GU700_12940: protein-glutamate methyltransferase [K00575; EC 2.1.1.80]
* fliG (GU700_02715): (GenBank) flagellar motor switch protein FliG [K02410]
* fliG (GU700_20180): (GenBank) flagellar motor switch protein FliG [K02410]
* GU700_02735: flagellar motor switch protein FliM [K02416]
* fliM (GU700_13990): (GenBank) flagellar motor switch protein FliM [K02416]
* fliN (GU700_02720): (GenBank) flagellar motor switch protein FliN [K02417]
* fliN (GU700_20170): (GenBank) flagellar motor switch protein FliN [K02417]
* fliN (GU700_20800): (GenBank) flagellar motor switch protein FliN [K02417]
* motA (GU700_02740): (GenBank) flagellar motor stator protein MotA [K02556]
* GU700_24230: flagellar motor protein PomA [K02556]
* GU700_02680: MotB family protein [K02557]
* GU700_24235: OmpA family protein [K02557]
